ecModel (SysBioChalmers/EnzymeConstrained_humanModels): Fatty acid desaturation (even-chain)
Organism: Homo sapiens
38 reactions and 6 genes.

1. (arm)
   H+ + myristoyl-CoA + NADPH + O2 => pmet_HMR_2281  (cytosol)
   Genes: SCD or SCD5

2. (No1)
   pmet_HMR_2281 [cytosol] + 0.00079365 prot_O00767 [extracellular] => (9E)-tetradecenoyl-CoA [cytosol] + 2 H2O [cytosol] + NADP+ [cytosol]
   Genes: SCD

3. (No2)
   pmet_HMR_2281 [cytosol] + 0.00079365 prot_Q86SK9 [extracellular] => (9E)-tetradecenoyl-CoA [cytosol] + 2 H2O [cytosol] + NADP+ [cytosol]
   Genes: SCD5

4. (arm)
   H+ + myristoyl-CoA + NADPH + O2 => pmet_HMR_2282  (cytosol)
   Genes: SCD or SCD5

5. (No1)
   0.00079365 prot_O00767 [extracellular] + pmet_HMR_2282 [cytosol] => (7Z)-tetradecenoyl-CoA [cytosol] + 2 H2O [cytosol] + NADP+ [cytosol]
   Genes: SCD

6. (No2)
   0.00079365 prot_Q86SK9 [extracellular] + pmet_HMR_2282 [cytosol] => (7Z)-tetradecenoyl-CoA [cytosol] + 2 H2O [cytosol] + NADP+ [cytosol]
   Genes: SCD5

7. (arm)
   H+ + myristoyl-CoA + NADPH + O2 => pmet_HMR_2284  (cytosol)
   Genes: SCD or SCD5

8. (No1)
   0.00079365 prot_O00767 [extracellular] + pmet_HMR_2284 [cytosol] => 5-tetradecenoyl-CoA [cytosol] + 2 H2O [cytosol] + NADP+ [cytosol]
   Genes: SCD

9. (No2)
   0.00079365 prot_Q86SK9 [extracellular] + pmet_HMR_2284 [cytosol] => 5-tetradecenoyl-CoA [cytosol] + 2 H2O [cytosol] + NADP+ [cytosol]
   Genes: SCD5

10. (arm)
   H+ + NADPH + O2 + palmitoyl-CoA => pmet_HMR_2286  (cytosol)
   Genes: SCD or SCD5

11. (No1)
   0.00079365 prot_O00767 [extracellular] + pmet_HMR_2286 [cytosol] => 2 H2O [cytosol] + NADP+ [cytosol] + palmitoleoyl-CoA [cytosol]
   Genes: SCD

12. (No2)
   0.00079365 prot_Q86SK9 [extracellular] + pmet_HMR_2286 [cytosol] => 2 H2O [cytosol] + NADP+ [cytosol] + palmitoleoyl-CoA [cytosol]
   Genes: SCD5

13. (arm)
   H+ + NADPH + O2 + palmitoyl-CoA => pmet_HMR_2287  (cytosol)
   Genes: SCD or SCD5

14. (No1)
   0.00079365 prot_O00767 [extracellular] + pmet_HMR_2287 [cytosol] => 7-hexadecenoyl-CoA [cytosol] + 2 H2O [cytosol] + NADP+ [cytosol]
   Genes: SCD

15. (No2)
   0.00079365 prot_Q86SK9 [extracellular] + pmet_HMR_2287 [cytosol] => 7-hexadecenoyl-CoA [cytosol] + 2 H2O [cytosol] + NADP+ [cytosol]
   Genes: SCD5

16. (arm)
   H+ + NADPH + O2 + stearoyl-CoA => pmet_HMR_2292  (cytosol)
   Genes: SCD or SCD5

17. (No1)
   0.00079365 prot_O00767 [extracellular] + pmet_HMR_2292 [cytosol] => (13Z)-octadecenoyl-CoA [cytosol] + 2 H2O [cytosol] + NADP+ [cytosol]
   Genes: SCD

18. (No2)
   0.00079365 prot_Q86SK9 [extracellular] + pmet_HMR_2292 [cytosol] => (13Z)-octadecenoyl-CoA [cytosol] + 2 H2O [cytosol] + NADP+ [cytosol]
   Genes: SCD5

19. (arm)
   H+ + NADPH + O2 + stearoyl-CoA => pmet_HMR_2293  (cytosol)
   Genes: SCD or SCD5

20. (No1)
   0.00079365 prot_O00767 [extracellular] + pmet_HMR_2293 [cytosol] => cis-vaccenoyl-CoA [cytosol] + 2 H2O [cytosol] + NADP+ [cytosol]
   Genes: SCD

21. (No2)
   0.00079365 prot_Q86SK9 [extracellular] + pmet_HMR_2293 [cytosol] => cis-vaccenoyl-CoA [cytosol] + 2 H2O [cytosol] + NADP+ [cytosol]
   Genes: SCD5

22. (arm)
   H+ + NADPH + O2 + stearoyl-CoA => pmet_HMR_2294  (cytosol)
   Genes: SCD or SCD5 or FADS6

23. (No1)
   0.00079365 prot_O00767 [extracellular] + pmet_HMR_2294 [cytosol] => 2 H2O [cytosol] + NADP+ [cytosol] + oleoyl-CoA [cytosol]
   Genes: SCD

24. (arm)
   H+ + NADPH + O2 + oleoyl-CoA => pmet_HMR_2359  (cytosol)
   Genes: FADS2 or FADS1 or FADS3

25. (No1)
   pmet_HMR_2359 [cytosol] + 0.0073409 prot_O95864 [extracellular] => (6Z,9Z)-octadecadienoyl-CoA [cytosol] + 2 H2O [cytosol] + NADP+ [cytosol]
   Genes: FADS2

26. (No2)
   pmet_HMR_2359 [cytosol] + 0.00079365 prot_O60427 [extracellular] => (6Z,9Z)-octadecadienoyl-CoA [cytosol] + 2 H2O [cytosol] + NADP+ [cytosol]
   Genes: FADS1

27. (No3)
   pmet_HMR_2359 [cytosol] + 0.00079365 prot_Q9Y5Q0 [extracellular] => (6Z,9Z)-octadecadienoyl-CoA [cytosol] + 2 H2O [cytosol] + NADP+ [cytosol]
   Genes: FADS3

28. (No2)
   0.00079365 prot_Q86SK9 [extracellular] + pmet_HMR_2294 [cytosol] => 2 H2O [cytosol] + NADP+ [cytosol] + oleoyl-CoA [cytosol]
   Genes: SCD5

29. (arm)
   H+ + NADPH + O2 + stearoyl-CoA => pmet_HMR_2295  (cytosol)
   Genes: SCD or SCD5

30. (No1)
   0.00079365 prot_O00767 [extracellular] + pmet_HMR_2295 [cytosol] => (9E)-octadecenoyl-CoA [cytosol] + 2 H2O [cytosol] + NADP+ [cytosol]
   Genes: SCD

31. (No2)
   0.00079365 prot_Q86SK9 [extracellular] + pmet_HMR_2295 [cytosol] => (9E)-octadecenoyl-CoA [cytosol] + 2 H2O [cytosol] + NADP+ [cytosol]
   Genes: SCD5

32. (arm)
   H+ + NADPH + O2 + stearoyl-CoA => pmet_HMR_2296  (cytosol)
   Genes: SCD or SCD5

33. (No1)
   0.00079365 prot_O00767 [extracellular] + pmet_HMR_2296 [cytosol] => (7Z)-octadecenoyl-CoA [cytosol] + 2 H2O [cytosol] + NADP+ [cytosol]
   Genes: SCD

34. (No2)
   0.00079365 prot_Q86SK9 [extracellular] + pmet_HMR_2296 [cytosol] => (7Z)-octadecenoyl-CoA [cytosol] + 2 H2O [cytosol] + NADP+ [cytosol]
   Genes: SCD5

35. (arm)
   (8Z,11Z)-eicosadienoyl-CoA + H+ + NADPH + O2 => pmet_HMR_2365  (cytosol)
   Genes: FADS2 or FADS1 or FADS3

36. (No1)
   0.0073409 prot_O95864 [extracellular] + pmet_HMR_2365 [cytosol] => (5Z,8Z,11Z)-eicosatrienoyl-CoA [cytosol] + 2 H2O [cytosol] + NADP+ [cytosol]
   Genes: FADS2

37. (No2)
   0.00079365 prot_O60427 [extracellular] + pmet_HMR_2365 [cytosol] => (5Z,8Z,11Z)-eicosatrienoyl-CoA [cytosol] + 2 H2O [cytosol] + NADP+ [cytosol]
   Genes: FADS1

38. (No3)
   0.00079365 prot_Q9Y5Q0 [extracellular] + pmet_HMR_2365 [cytosol] => (5Z,8Z,11Z)-eicosatrienoyl-CoA [cytosol] + 2 H2O [cytosol] + NADP+ [cytosol]
   Genes: FADS3

Genes: SCD, SCD5, FADS6, FADS2, FADS1, FADS3